Path2Models BMID000000142773: Reactions with no subsystem
Organism: Nostoc sp. PCC 7107
18 reactions and 26 genes.

reaction | equation | compartment | EC | gene rule | PMID
MNXR56677_i: succinate:acceptor oxidoreductase | AH2 + fumarate(2-) <-> succinate(2-) + an oxidized electron acceptor | intracellular | 1.3.99.1 | Nos7107_1582 or Nos7107_1619 | -
MNXR15807_i: O3-acetyl-L-serine:thiosulfate 2-amino-2-carboxyethyltransferase (reducing, L-cysteine-forming) | H(+) + thioredoxin + trioxidosulfanidosulfate(1-) + O-acetyl-L-serine zwitterion <-> thioredoxin disulfide + acetate + L-cysteine zwitterion + HSO(3)(-) | intracellular | 2.5.1.47, 2.5.1.49, 4.2.99.8 | Nos7107_0695 or Nos7107_0744 or Nos7107_2473 or Nos7107_2871 | -
MNXR1171_i: citrate oxaloacetate-lyase (forming acetate from the pro-S carboxymethyl group of citrate) | citrate <-> acetate + oxaloacetate | intracellular | 4.1.3.6 | Nos7107_4383 | -
MNXR56370_i: 2-Acetolactate pyruvate-lyase (carboxylating) | pyruvate + 2-Hydroxyethyl-ThPP <-> H(+) + 2-acetyllactate + Thiamine diphosphate | intracellular | 2.2.1.6 | Nos7107_0997 or Nos7107_2228 or Nos7107_2737 | -
MNXR36583_i: Coenzyme B:coenzyme M:methanophenazine oxidoreductase | coenzyme M + Coenzyme B <-> CoM-S-S-CoB(4-) | intracellular | 1.8.98.1 | Nos7107_2722 | -
MNXR30608_i: citrate hydroxymutase | isocitrate(3-) <-> citrate | intracellular | 4.2.1.3 | Nos7107_1157 | -
MNXR55919_i: squalene synthase | H(+) + 2 Farnesyl diphosphate + NADPH <-> 2 diphosphate(3-) + squalene + NADP(+) | intracellular | 2.5.1.21 | Nos7107_3780 | -
MNXR48458_i: 2-oxoglutarate:[dihydrolipoyllysine-residue succinyltransferase]-lipoyllysine 2-oxidoreductase (decarboxylating, acceptor-succinylating) | 2 H(+) + 2-oxoglutarate + Enzyme N6-(lipoyl)lysine <-> CO(2) + [Dihydrolipoyllysine-residue succinyltransferase] S-succinyldihydrolipoyllysine | intracellular | 1.2.4.2 | Nos7107_0171 | -
MNXR4132_i: pyruvate:NAD+ 2-oxidoreductase (CoA-acetylating) | CoA + pyruvate + NAD(+) <-> NADH(2-) + CO(2) + acetyl-CoA(4-) | intracellular | 1.2.1.-, 1.2.1.51, 1.2.4.1, 1.8.1.4, 2.3.1.12 | Nos7107_0171 or Nos7107_0253 or Nos7107_0265 or Nos7107_1520 | -
MNXR48676_i: Acetyl-CoA:carbon-dioxide ligase (ADP-forming) | acetyl-CoA(4-) + Carboxybiotin-carboxyl-carrier protein <-> malonyl-CoA(5-) + Holo-[carboxylase] | intracellular | 6.4.1.2 | Nos7107_1026 or Nos7107_1610 or Nos7107_2261 or Nos7107_5397 | -
MNXR48675_i: biotin-carboxyl-carrier-protein:carbon-dioxide ligase (ADP-forming) | ATP + bicarbonate + Holo-[carboxylase] <-> Carboxybiotin-carboxyl-carrier protein + ADP + phosphate | intracellular | 6.3.4.14 | Nos7107_1610 or Nos7107_1026 or Nos7107_2261 or Nos7107_5397 | -
MNXR595_i: 2-Oxoglutarate dehydrogenase complex | CoA + 2-oxoglutarate + NAD(+) <-> NADH(2-) + CO(2) + succinyl-CoA(5-) | intracellular | 1.2.1.52, 1.2.4.2, 1.8.1.4, 2.3.1.61 | Nos7107_0171 | -
MNXR5662_i: RXN-13158.c | NAD(+) + (2R,3S)-3-isopropylmalate(2-) <-> NADH(2-) + CO(2) + 4-methyl-2-oxopentanoate | intracellular | 1.1.1.85 | Nos7107_5390 | -
MNXR2968_i: L-Histidinol:NAD+ oxidoreductase | 3 H(+) + 2 NADH(2-) + L-histidine zwitterion <-> L-histidinol(1+) + H2O + 2 NAD(+) | intracellular | 1.1.1.23 | Nos7107_1251 or Nos7107_4076 | -
MNXR6217_i: 3-isopropylmalate dehydratase | (2S)-2-isopropylmalate(2-) <-> (2R,3S)-3-isopropylmalate(2-) | intracellular | 4.2.1.33 | Nos7107_3180 | -
BIOMASS_REACTION | glycine + L-tyrosine zwitterion + L-aspartate(1-) + L-lysinium(1+) + L-threonine zwitterion + L-isoleucine zwitterion + L-leucine zwitterion + L-valine zwitterion + L-argininium(1+) + L-asparagine zwitterion + glutamate(1-) + L-glutamine zwitterion + L-proline + L-histidine zwitterion + L-alanine zwitterion + L-serine + L-cysteine zwitterion + L-methionine zwitterion + L-phenylalanine + L-tryptophan zwitterion + AMP + GMP(3-) + CMP + UMP(2-) + dAMP + dGMP(2-) + dCMP(2-) + dTMP + glycogen + ATP -> ADP + phosphate + biomass | biomass | - | - | -
MNXR17319_i: R07465 | 2-iminoacetate + C15815 + L-tyrosine zwitterion <-> 4-methyl-5-(2-phosphonatooxyethyl)thiazole(2-) | intracellular | - | Nos7107_1309 | -
MNXR17318_i: R07464 | 4-methyl-5-(2-phosphonatooxyethyl)thiazole(2-) <-> C15815 + 1-deoxy-D-xylulose 5-phosphate(2-) + L-tyrosine zwitterion | intracellular | - | Nos7107_1309 | -